1496.2554.PATRIC.KEGGprot.bhi (csbl/cdifficile_diet_interactions): Nicotinate and nicotinamide metabolism
Organism: an organism or community that the file does not name
15 reactions and 17 genes.
The model file names no subsystems; reactions are grouped by the subsystem or pathway that their identifiers have in BiGG, VMH, KEGG or MetaCyc, so a group may be only a fragment of its pathway.
Gene identifiers with a prefix, such as cdf:CD630_10490, appear to be sequence matches in KEGG and can belong to other species.

reaction | equation | compartment | EC | gene rule | PMID
Rxnbwi-19.X | NAD + ATP ⇌ NADP + ADP + H+ | cytosol | 2.7.1.23 | cdf:CD630_10490 | -
Nad(+) Synthetase | Deamido-NAD + ATP + NH3 → NAD + PPi + AMP + 2 H+ | cytosol | 6.3.1.5, 6.3.5.1 | cdf:CD630_07940 | -
L-Aspartate Oxidase | O2 + L-Aspartate → H2O2 + Iminoaspartate | cytosol | 1.4.3.16 | cdf:CD630_23710 | -
Quinolinate Synthase | Iminoaspartate + Glycerone-phosphate → Quinolinate + 2 H2O + Phosphate + H+ | cytosol | 2.5.1.72 | cdf:CD630_23720 | -
Nicotinamide ribonucleotide phosphohydrolase | Nicotinamide ribonucleotide + H2O ⇌ N-Ribosylnicotinamide + Phosphate | cytosol | 3.1.3.5 | caqu:CAQU_08040 or cdf:CD630_25370 or csh:Closa_3590 or tco:Theco_1499 | -
N-Ribosylnicotinamide:orthophosphate ribosyltransferase | Phosphate + N-Ribosylnicotinamide ⇌ Nicotinamide + H+ + Ribose 1-phosphate | cytosol | 2.4.2.1 | cdc:CD196_1084 or ols:Olsu_1422 | -
Nicotinamidase | H2O + Nicotinamide ⇌ NH3 + Niacin | cytosol | 3.5.1.19, 3.5.1.4 | fia:NA23_04480 | -
Nicotinate D-ribonucleoside:orthophosphate ribosyltransferase | Nicotinate D-ribonucleoside + Phosphate ⇌ Niacin + H+ + Ribose 1-phosphate | cytosol | 2.4.2.1 | cdc:CD196_1084 or ols:Olsu_1422 | -
Nicotinate Phosphoribosyltransferase | PPi + Nicotinate ribonucleotide ⇌ PRPP + Niacin | cytosol | 2.4.2.11 | aaxa:NCTC10138_01451 or cdf:CD630_35430 | -
nicotinate:NADP+ 6-oxidoreductase (hydroxylating) | H2O + NADP + Niacin ⇌ 6-Hydroxynicotinate + NADPH + H+ | cytosol | 1.17.1.5 | dor:Desor_1381 | -
ATP:N-ribosylnicotinamide 5'-phosphotransferase | ATP + N-Ribosylnicotinamide ⇌ ADP + H+ + Nicotinamide ribonucleotide | cytosol | 2.7.1.22 | smf:Smon_0517 | -
Nicotinamide-D-ribonucleotide amidohydrolase | H2O + Nicotinamide ribonucleotide ⇌ NH3 + Nicotinate ribonucleotide | cytosol | 3.5.1.42 | cdf:CD630_14090 | -
Nicotinate D-ribonucleotide phosphohydrolase | Nicotinate ribonucleotide + H2O → Nicotinate D-ribonucleoside + Phosphate | cytosol | 3.1.3.5 | caqu:CAQU_08040 or cdf:CD630_25370 or csh:Closa_3590 or tco:Theco_1499 | -
ATP:nicotinamide-nucleotide adenylyltransferase | ATP + Nicotinamide ribonucleotide ⇌ NAD + PPi | cytosol | 2.7.7.1, 2.7.7.18 | - | -
N-ribosylnicotinamide ribohydrolase | H2O + N-Ribosylnicotinamide → beta-D-Ribofuranose + H+ + Nicotinamide | cytosol | 3.2.2.-, 3.2.2.1 | cdc:CD196_1605 | -

Genes: caqu:CAQU_08040, cdf:CD630_25370, csh:Closa_3590, tco:Theco_1499, cdf:CD630_10490, cdf:CD630_07940, cdc:CD196_1084, ols:Olsu_1422, cdf:CD630_23720, aaxa:NCTC10138_01451, cdf:CD630_35430, smf:Smon_0517, dor:Desor_1381, cdc:CD196_1605, fia:NA23_04480, cdf:CD630_23710, cdf:CD630_14090